One subsystem of Gut microbiome atlas model msp_0801, a genome-scale metabolic model of Sutterella parvirubra (metagenomic species pangenome msp_0801): 15 reactions.
The model file names no subsystems; reactions are grouped by the subsystem or pathway that their identifiers have in BiGG, VMH, KEGG or MetaCyc, so a group may be only a fragment of its pathway.

reaction | equation | compartment | EC | gene rule | PMID
5-Aminolevulinate hydro-lyase(adding 5-aminolevulinate and | 2 5-Aminolevulinate -> 2 H2O + H+ + Porphobilinogen | cytosol | 4.2.1.24 | - | -
Porphobilinogen ammonia-lyase (polymerizing) | H2O + 4 Porphobilinogen -> 4 NH3 + Hydroxymethylbilane | cytosol | 2.5.1.61, 4.3.1.8 | - | -
Hydroxymethylbilane hydro-lyase(cyclizing) | Hydroxymethylbilane <-> H2O + UroporphyrinogenIII | cytosol | 4.2.1.75 | - | -
S-Adenosyl-L-methionine:uroporphyrin-III C-methyltransferase | 2 S-Adenosyl-L-methionine + UroporphyrinogenIII <-> 2 S-Adenosyl-homocysteine + 2 H+ + Precorrin 2 | cytosol | 2.1.1.107 | - | -
S-Adenosyl-L-methionine:precorrin-4 C20-methyltransferase | S-Adenosyl-L-methionine + H+ + Precorrin 2 <-> S-Adenosyl-homocysteine + Precorrin 3A | cytosol | 2.1.1.130 | - | -
S-adenosyl-L-methionine:cobalt-factor-II C20-methyltransferase | S-Adenosyl-L-methionine + Cobalt-precorrin 2 <-> S-Adenosyl-homocysteine + Cobalt-factor III | cytosol | 2.1.1.151 | - | -
Uroporphyrinogen-III carboxy-lyase | 4 H+ + UroporphyrinogenIII <-> 4 CO2 + CoproporphyrinogenIII | cytosol | 4.1.1.37 | - | -
coproporphyrinogen-III:S-adenosyl-L-methionine | 2 S-Adenosyl-L-methionine + CoproporphyrinogenIII <-> 2 CO2 + 2 L-Methionine + ProtoporphyrinogenIX + 2 5'-Deoxyadenosine | cytosol | 1.3.99.22 | - | -
Protoporphyrin ferro-lyase | Protoporphyrin + Fe2+ -> Heme + 2 H+ | cytosol | 4.99.1.1 | - | -
(S)-4-Amino-5-oxopentanoate 4,5-aminomutase | 5-Aminolevulinate <-> L-Glutamate1-semialdehyde | cytosol | 5.4.3.8 | - | -
L-glutamate-semialdehyde: NADP+ | NADPH + H+ + L-Glutamyl-tRNA-Glu <-> NADP + L-Glutamate1-semialdehyde + tRNA-Glu | cytosol | 1.2.1.70 | - | -
L-Glutamate:tRNA(Glu) ligase (AMP-forming) | ATP + L-Glutamate + H+ + tRNA-Glu -> PPi + AMP + L-Glutamyl-tRNA-Glu | cytosol | 6.1.1.17, 6.1.1.24 | - | -
Uroporphyrinogen I carboxy-lyase | 4 H+ + UroporphyrinogenI <-> 4 CO2 + CoproporphyrinogenI | cytosol | 4.1.1.37 | - | -
sirohydrochlorin cobalt-lyase | Cobalt-precorrin 2 -> 2 H+ + Co2+ + Sirohydrochlorin | cytosol | 4.99.1.3 | - | -
cobaltochelatase | H2O + ATP + Co2+ + Hydrogenobyrinate diamide <-> ADP + Phosphate + 2 H+ + Cob(II)yrinate diamide | cytosol | 6.6.1.2 | - | -

Subsystem: Porphyrin and chlorophyll metabolism